SRR9220657.asm1 (Gibbons-Lab/2021_microbiome_course_data): Alanine and Aspartate Metabolism
Organism: an organism or community that the file does not name
10 reactions and 19 genes.
The model file names no subsystems; reactions are grouped by the subsystem or pathway that their identifiers have in BiGG, VMH, KEGG or MetaCyc, so a group may be only a fragment of its pathway.

1. Alanine racemase, EC 5.1.1.1
   L-Alanine ⇌ D-Alanine  (cytosol)
   Genes: k141_59_54 or k141_88_27 or k141_94_47

2. D-Amino acid dehydrogenase, EC 1.4.99.1
   D-Alanine + FAD + H2O → FADH2 + Ammonium + Pyruvate  (cytosol)
   Genes: k141_59_55

3. L-alanine transaminase, EC 2.6.1.2
   2-Oxoglutarate + L-Alanine ⇌ L-Glutamate + Pyruvate  (cytosol)
   Genes: k141_151_115 or k141_151_40 or k141_42_132

4. Aspartate transaminase, EC 2.6.1.1
   2-Oxoglutarate + L-Aspartate ⇌ L-Glutamate + Oxaloacetate  (cytosol)
   Genes: k141_140_128 or k141_151_115 or k141_151_40 or k141_183_11 or k141_189_130 or k141_42_132 or k141_94_48

5. L-asparaginase, EC 3.5.1.1, 3.5.1.38, 3.5.5.4
   L-Asparagine + H2O → L-Aspartate + Ammonium  (periplasm)
   Genes: k141_183_155 or k141_88_18

6. L-asparaginase, EC 3.5.1.1, 3.5.1.38, 3.5.5.4
   L-Asparagine + H2O → L-Aspartate + Ammonium  (cytosol)
   Genes: k141_10_41 or k141_183_155 or k141_189_27 or k141_88_18

7. Asparagine synthase (glutamine-hydrolysing), EC 6.3.5.4
   L-Aspartate + ATP + L-Glutamine + H2O → AMP + L-Asparagine + L-Glutamate + H+ + Diphosphate  (cytosol)
   Genes: k141_10_41 or k141_42_71

8. Asparagine synthetase, EC 6.3.1.1, 6.3.5.4
   L-Aspartate + ATP + Ammonium → AMP + L-Asparagine + H+ + Diphosphate  (cytosol)
   Genes: k141_42_71 or k141_88_18 or k141_89_79

9. L-aspartate oxidase, EC 1.4.3.16, 1.4.3.2
   L-Aspartate + H2O + O2 → Hydrogen peroxide + Ammonium + Oxaloacetate  (cytosol)
   Genes: k141_0_126

10. L-aspartase, EC 4.3.1.1
   L-Aspartate → Fumarate + Ammonium  (cytosol)
   Genes: k141_94_130